YT_bin_6_pep (JianfengLiu1/Biohydrogen_GEMs_iMeta): genome-scale metabolic model of an organism or community that the file does not name
File YT_bin_6_pep.xml in the GitHub repository JianfengLiu1/Biohydrogen_GEMs_iMeta.

The model has 1087 reactions, 806 metabolites and 311 genes. Metabolites by compartment: cytosol 567, extracellular space 143, periplasm 96.
The model file names no subsystems; reactions are grouped by the subsystem or pathway that their identifiers have in BiGG, VMH, KEGG or MetaCyc, so a group may be only a fragment of its pathway.

Subsystems (reactions, genes):
- Exchange and demand reactions: 143, 0
- Transport: 91, 37
- Cofactor and Prosthetic Group Biosynthesis: 71, 28
- Transport, Inner Membrane: 62, 23
- Nucleotide Salvage Pathway: 60, 27
- Glycerophospholipid metabolism: 56, 5
- Alternate Carbon Metabolism: 50, 29
- Cell Envelope Biosynthesis: 35, 15
- Transport, extracellular: 23, 7
- Purine and Pyrimidine Biosynthesis: 23, 17
- Transport, Outer Membrane Porin: 21, 0
- Tyrosine, Tryptophan, and Phenylalanine Metabolism: 20, 16
- Arginine and proline metabolism: 15, 11
- Valine, leucine, and isoleucine metabolism: 15, 8
- Nucleotide Metabolism: 15, 5
- Amino Acid Metabolism: 13, 7
- Murein Recycling: 13, 2
- Glycolysis / Gluconeogenesis: 13, 14
- Reactions with no subsystem: 12, 4
- Methionine Metabolism: 12, 5
- ATP-driven transport: 12, 4
- Pyruvate metabolism: 10, 7
- Cysteine Metabolism: 10, 7
- Histidine metabolism: 10, 6
- Pentose phosphate pathway: 10, 9
- Murein Biosynthesis: 10, 6
- Oxidative Phosphorylation: 9, 9
- Inorganic Ion Transport and Metabolism: 9, 3
- Folate Metabolism: 9, 6
- Membrane Lipid Metabolism: 8, 2
- Threonine and Lysine Metabolism: 8, 7
- Cofactor and Prosthetic Group Metabolism: 8, 4
- Metabolite Repair: 8, 2
- Purine metabolism: 7, 3
- Fatty Acid Metabolism: 7, 0
- Glycine and Serine Metabolism: 6, 4
- Starch and sucrose metabolism: 6, 6
- Glutamate metabolism: 6, 8
- Amino acids and related molecules: 6, 6
- Fatty Acid Degradation: 5, 1
- Citric Acid Cycle: 5, 3
- Lipid Metabolism: 5, 2
- Aromatic Compound degradation: 5, 0
- Butanoate metabolism: 4, 1
- Vitamins and Cofactor Biosynthesis: 4, 0
- Lysine biosynthesis: 4, 2
- Alanine and Aspartate Metabolism: 4, 5
- Carbohydrates and related molecules: 4, 4
- Heavy Metal Tolerance: 4, 1
- Fructose and mannose metabolism: 4, 3
- Redox Metabolism: 4, 2
- Pyrimidine metabolism: 4, 3
- Transport of unknown mechanism: 4, 0
- Anaplerotic Reactions: 4, 2
- Propanoate metabolism: 3, 1
- Carbohydrate Metabolism: 3, 2
- Nicotinate and nicotinamide metabolism: 3, 2
- Secondary transporters: 3, 2
- Transport, Outer Membrane: 3, 0
- Galactose metabolism: 3, 3
- Folate biosynthesis: 3, 1
- Fatty acid activation: 3, 1
- Oxidoreduction of electron transfer metabolites: 3, 2
- Fatty acid synthesis: 3, 2
- Methylglyoxal Metabolism: 3, 0
- TCA cycle: 3, 2
- Riboflavin metabolism: 2, 1
- Nucleotides and nucleic acids: 2, 0
- Nucleotides: 2, 3
- Sulfur metabolism: 2, 0
- Phenylalanine, tyrosine and tryptophan biosynthesis: 2, 2
- Polyprenyl Metabolism: 2, 1
- Nitrogen metabolism: 2, 1
- Glucan Metabolism: 2, 2
- Glyoxylate and dicarboxylate metabolism: 2, 1
- NAD Metabolism: 2, 1
- Biomass and maintenance functions: 2, 1
- Inorganic polyphosphates metabolism: 2, 1
- PHAs Metabolism: 2, 0
- PEP-dependent transporter: 2, 0
- Aminosugar metabolism: 2, 2
- Xylan Metabolism: 2, 2
- 1 2 Propanediol Catabolism: 1, 0
- Pantothenate and CoA biosynthesis: 1, 0
- IMP Biosynthesis: 1, 0
- Central Metabolism: 1, 0
- Ubiquinone Biosynthesis: 1, 0
- Cellulose Metabolism: 1, 1
- Carbon metabolism: 1, 0
- Pyrimidine Biosynthesis: 1, 0
- One carbon pool by folate: 1, 1
- Putative Transporters: 1, 0
- Glyoxylate Metabolism: 1, 1
- Photorespiration/Glyoxylate Degredation: 1, 0
- Glutathione metabolism: 1, 0
- Nitrite metabolism: 1, 1
- Stickland Reaction: 1, 0
- Lipids: 1, 2
- Fatty acid elongation: 1, 2
- Laminarine Metabolism: 1, 2
- Terpenoid backbone biosynthesis: 1, 1
- Cysteine and methionine metabolism: 1, 0
- Cofactor biosynthesis: Folate biosynthesis: 1, 1
- Other: 1, 0
- Pentose and glucuronate interconversions: 1, 1
- Alanine, aspartate and glutamate metabolism: 1, 1
- MAL transport: 1, 0
- Thiamine metabolism: 1, 0
- Tryptophan metabolism: 1, 2
- Cell Wall/Membrane/Envelope Metabolism: 1, 1
- Amino sugar and nucleotide sugar metabolism: 1, 1
- Channel-type facilitator: 1, 1
- Energy Metabolism: 1, 0
- Cofactor and Prosthetic Group Biosynthesis, Thiamine Metabolism: 1, 0
- Intracellular demand: 1, 0

Biomass reaction Biomass reaction: 0.000223 10-Formyltetrahydrofolate + 0.513689 L-Alanine + 0.000223 S-Adenosyl-L-methionine + 0.295792 L-Arginine + 0.241055 L-Asparagine + 0.241055 L-Aspartate + 54.1248 ATP + 0.005205 Calcium + 0.005205 Chloride + 0.000576 Coenzyme A + 0.0001 Co2+ + 0.133508 CTP + 0.000709 Copper + 0.09158 L-Cysteine + 0.026166 DATP + 0.027017 DCTP + 0.027017 DGTP + 0.026166 DTTP + 0.000223 Flavin adenine dinucleotide oxidized + 0.006715 Fe2+ + 0.007808 Iron (Fe3+) + 0.26316 L-Glutamine + 0.26316 L-Glutamate + 0.612638 Glycine + 0.215096 GTP + 48.6015 H2O + 0.094738 L-Histidine + 0.290529 L-Isoleucine + 0.195193 Potassium + 0.450531 L-Leucine + 0.343161 L-Lysine + 0.153686 L-Methionine + 0.008675 Magnesium + 0.000223 5,10-Methylenetetrahydrofolate + 0.000691 Manganese + 0.0001 Menaquinol 8 + 0.001831 Nicotinamide adenine dinucleotide + 0.000447 Nicotinamide adenine dinucleotide phosphate + 0.185265 L-Phenylalanine + 0.221055 L-Proline + 0.000223 Pyridoxal 5'-phosphate + 0.000223 Riboflavin C17H20N4O6 + 0.215792 L-Serine + 0.004338 Sulfate + 0.000223 5,6,7,8-Tetrahydrofolate + 0.000223 Thiamine diphosphate + 0.253687 L-Threonine + 0.056843 L-Tryptophan + 0.137896 L-Tyrosine + 0.1 Undecaprenyl-diphospho-N-acetylmuramoyl-(N-acetylglucosamine)-L-ala-D-glu-meso-2,6-diaminopimeloyl-D-ala-D-ala + 0.144104 UTP + 0.423162 L-Valine + 0.000341 Zinc => 53.95 ADP + 53.95 H+ + 53.9457 Phosphate + 0.773903 Diphosphate